One subsystem of bin20.mdl (vicru93/Community-scale-metabolic-modelling-in-AD), a genome-scale metabolic model of an organism or community that the file does not name: 7 reactions and 21 genes.
The model file names no subsystems; reactions are grouped by the subsystem or pathway that their identifiers have in BiGG, VMH, KEGG or MetaCyc, so a group may be only a fragment of its pathway.

1. (S)-methylmalonyl-CoA carboxy-lyase (propanoyl-CoA-forming), EC 7.2.4.3, 4.1.1.41, 4.1.1.94
   H+ + D-methylmalonyl-CoA => CO2 + Propionyl-CoA  (cytosol)
   Genes: bin20_SPAdes_re-assembly_contigs.fa_assembly.RAST.CDS.734 and bin20_SPAdes_re-assembly_contigs.fa_assembly.RAST.CDS.732

2. propanoyl-CoA:phosphate propanoyltransferase, EC 2.3.1.222, 2.3.1.-, 2.3.1.8
   Phosphate + Propionyl-CoA <=> CoA + Propionyl phosphate  (cytosol)
   Genes: bin20_SPAdes_re-assembly_contigs.fa_assembly.RAST.CDS.620 and bin20_SPAdes_re-assembly_contigs.fa_assembly.RAST.CDS.620_mRNA

3. glycerone-phosphate phosphate-lyase (methylglyoxal-forming), EC 4.2.3.3
   Glycerone-phosphate => Phosphate + 2-Oxopropanal  (cytosol)
   Genes: bin20_SPAdes_re-assembly_contigs.fa_assembly.RAST.CDS.448 and bin20_SPAdes_re-assembly_contigs.fa_assembly.RAST.CDS.448_mRNA

4. aldose reductase (methylglyoxal), EC 1.1.1.-
   NADPH + H+ + 2-Oxopropanal <=> NADP + Acetol  (cytosol)
   Genes: bin20_SPAdes_re-assembly_contigs.fa_assembly.RAST.CDS.2366 and bin20_SPAdes_re-assembly_contigs.fa_assembly.RAST.CDS.2366_mRNA

5. Propionyladenylate:CoA propionyltransferase, EC 6.2.1.1, 6.2.1.17
   CoA + Propionyladenylate => AMP + H+ + Propionyl-CoA  (cytosol)
   Genes: bin20_SPAdes_re-assembly_contigs.fa_assembly.RAST.CDS.1800_mRNA and bin20_SPAdes_re-assembly_contigs.fa_assembly.RAST.CDS.1800 and bin20_SPAdes_re-assembly_contigs.fa_assembly.RAST.CDS.1221_mRNA and bin20_SPAdes_re-assembly_contigs.fa_assembly.RAST.CDS.1221

6. Propane-1,3-diol:NAD+ 1-oxidoreductase, EC 1.1.1.1, 1.1.1.202
   NADH + H+ + Propanal <=> NAD + Optal  (cytosol)
   Genes: bin20_SPAdes_re-assembly_contigs.fa_assembly.RAST.CDS.492 and bin20_SPAdes_re-assembly_contigs.fa_assembly.RAST.CDS.1591 and bin20_SPAdes_re-assembly_contigs.fa_assembly.RAST.CDS.492_mRNA

7. 2-oxobutanoate:ferredoxin 2-oxidoreductase (CoA-propanoylating), EC 1.2.7.2, 1.2.7.1
   CoA + 2-Oxobutyrate + 2 Oxidizedferredoxin => CO2 + H+ + Propionyl-CoA + 2 Reducedferredoxin  (cytosol)
   Genes: bin20_SPAdes_re-assembly_contigs.fa_assembly.RAST.CDS.1536 and bin20_SPAdes_re-assembly_contigs.fa_assembly.RAST.CDS.1536_mRNA and bin20_SPAdes_re-assembly_contigs.fa_assembly.RAST.CDS.2722_mRNA and bin20_SPAdes_re-assembly_contigs.fa_assembly.RAST.CDS.626_mRNA and bin20_SPAdes_re-assembly_contigs.fa_assembly.RAST.CDS.626 and bin20_SPAdes_re-assembly_contigs.fa_assembly.RAST.CDS.2722

Subsystem: Propanoate metabolism